ec3HP (hongzhonglu/Unified_Yeast_GEMs_Database): Glycerophospholipid metabolism (part 8 of 8)
Organism: Saccharomyces cerevisiae S288C
778 reactions and 41 genes.
The model file names no subsystems; reactions are grouped by the subsystem or pathway that their identifiers have in BiGG, VMH, KEGG or MetaCyc, so a group may be only a fragment of its pathway.

- monolysocardiolipin (1-16:1, 2-18:1, 4-18:1) [mitochondrial membrane] + phosphatidylcholine (1-16:1, 2-18:1) [mitochondrial membrane] + 8.23045e-06 prot_Q06510 [cytoplasm] → 1-acylglycerophosphocholine (16:1) [mitochondrial membrane] + cardiolipin (1-16:1, 2-18:1, 3-18:1, 4-18:1) [mitochondrial membrane]. MLCL (1-16:1, 2-18:1, 4-18:1):PC (1-16:1, 2-18:1) acyltransferase, mitochondrial membrane (No1), encoded by TAZ1.
- 1-acylglycerophosphocholine (16:1) [mitochondrial membrane] + cardiolipin (1-18:1, 2-16:1, 3-18:1, 4-18:1) [mitochondrial membrane] + 8.23045e-06 prot_Q06510 [cytoplasm] → monolysocardiolipin (1-18:1, 2-16:1, 4-18:1) [mitochondrial membrane] + phosphatidylcholine (1-16:1, 2-18:1) [mitochondrial membrane]. MLCL (1-18:1, 2-16:1, 4-18:1):PC (1-16:1, 2-18:1) acyltransferase, mitochondrial membrane (reversible) (No1), encoded by TAZ1.
- 1-acylglycerophosphocholine (16:1) [mitochondrial membrane] + cardiolipin (1-16:0, 2-18:1, 3-18:1, 4-18:1) [mitochondrial membrane] + 8.23045e-06 prot_Q06510 [cytoplasm] → monolysocardiolipin (1-16:0, 2-18:1, 4-18:1) [mitochondrial membrane] + phosphatidylcholine (1-16:1, 2-18:1) [mitochondrial membrane]. MLCL (1-16:0, 2-18:1, 4-18:1):PC (1-16:1, 2-18:1) acyltransferase, mitochondrial membrane (reversible) (No1), encoded by TAZ1.
- monolysocardiolipin (1-16:0, 2-18:1, 4-18:1) [mitochondrial membrane] + phosphatidylcholine (1-18:1, 2-18:1) [mitochondrial membrane] + 8.23045e-06 prot_Q06510 [cytoplasm] → 1-acylglycerophosphocholine (18:1) [mitochondrial membrane] + cardiolipin (1-16:0, 2-18:1, 3-18:1, 4-18:1) [mitochondrial membrane]. MLCL (1-16:0, 2-18:1, 4-18:1):PC (1-18:1, 2-18:1) acyltransferase, mitochondrial membrane (No1), encoded by TAZ1.
- 1-acylglycerophosphocholine (18:1) [mitochondrial membrane] + cardiolipin (1-16:1, 2-18:1, 3-18:1, 4-18:1) [mitochondrial membrane] + 8.23045e-06 prot_Q06510 [cytoplasm] → monolysocardiolipin (1-16:1, 2-18:1, 4-18:1) [mitochondrial membrane] + phosphatidylcholine (1-18:1, 2-18:1) [mitochondrial membrane]. MLCL (1-16:1, 2-18:1, 4-18:1):PC (1-18:1, 2-18:1) acyltransferase, mitochondrial membrane (reversible) (No1), encoded by TAZ1.
- monolysocardiolipin (1-16:1, 2-18:1, 4-18:1) [mitochondrial membrane] + phosphatidylcholine (1-18:1, 2-18:1) [mitochondrial membrane] + 8.23045e-06 prot_Q06510 [cytoplasm] → 1-acylglycerophosphocholine (18:1) [mitochondrial membrane] + cardiolipin (1-16:1, 2-18:1, 3-18:1, 4-18:1) [mitochondrial membrane]. MLCL (1-16:1, 2-18:1, 4-18:1):PC (1-18:1, 2-18:1) acyltransferase, mitochondrial membrane (No1), encoded by TAZ1.
- 1-acylglycerophosphocholine (16:0) [mitochondrial membrane] + cardiolipin (1-16:1, 2-18:1, 3-18:1, 4-18:1) [mitochondrial membrane] + 8.23045e-06 prot_Q06510 [cytoplasm] → monolysocardiolipin (1-16:1, 2-18:1, 4-18:1) [mitochondrial membrane] + phosphatidylcholine (1-16:0, 2-18:1) [mitochondrial membrane]. MLCL (1-16:1, 2-18:1, 4-18:1):PC (1-16:0, 2-18:1) acyltransferase, mitochondrial membrane (reversible) (No1), encoded by TAZ1.
- 1-acylglycerophosphocholine (16:1) [mitochondrial membrane] + cardiolipin (1-16:1, 2-18:1, 3-18:1, 4-18:1) [mitochondrial membrane] + 8.23045e-06 prot_Q06510 [cytoplasm] → monolysocardiolipin (1-16:1, 2-18:1, 4-18:1) [mitochondrial membrane] + phosphatidylcholine (1-16:1, 2-18:1) [mitochondrial membrane]. MLCL (1-16:1, 2-18:1, 4-18:1):PC (1-16:1, 2-18:1) acyltransferase, mitochondrial membrane (reversible) (No1), encoded by TAZ1.
- 1-acylglycerophosphocholine (18:0) [mitochondrial membrane] + cardiolipin (1-16:1, 2-18:1, 3-18:1, 4-18:1) [mitochondrial membrane] + 8.23045e-06 prot_Q06510 [cytoplasm] → monolysocardiolipin (1-16:1, 2-18:1, 4-18:1) [mitochondrial membrane] + phosphatidylcholine (1-18:0, 2-18:1) [mitochondrial membrane]. MLCL (1-16:1, 2-18:1, 4-18:1):PC (1-18:0, 2-18:1) acyltransferase, mitochondrial membrane (reversible) (No1), encoded by TAZ1.
- 1-acylglycerophosphocholine (18:0) [mitochondrial membrane] + cardiolipin (1-16:0, 2-18:1, 3-18:1, 4-18:1) [mitochondrial membrane] + 8.23045e-06 prot_Q06510 [cytoplasm] → monolysocardiolipin (1-16:0, 2-18:1, 4-18:1) [mitochondrial membrane] + phosphatidylcholine (1-18:0, 2-18:1) [mitochondrial membrane]. MLCL (1-16:0, 2-18:1, 4-18:1):PC (1-18:0, 2-18:1) acyltransferase, mitochondrial membrane (reversible) (No1), encoded by TAZ1.
- H2O [mitochondrial membrane] + cardiolipin (1-16:0, 2-16:1, 3-16:0, 4-16:1) [mitochondrial membrane] + 1.72533e-06 prot_P53264 [cytoplasm] → H+ [mitochondrial membrane] + palmitate [mitochondrial membrane] + monolysocardiolipin (1-16:0, 2-16:1, 4-16:1) [mitochondrial membrane]. CL (1-16:0, 2-16:1, 3-16:0, 4-16:1) phospholipase (3-position), mitochondrial membrane (No1), encoded by CLD1.
- CDP-diacylglycerol (1-16:1, 2-16:1) [mitochondrial membrane] + phosphatidylglycerol (1-16:0, 2-16:1) [mitochondrial membrane] + 0.135369 prot_Q07560 [cytoplasm] → H+ [mitochondrial membrane] + CMP [mitochondrial membrane] + cardiolipin (1-16:1, 2-16:1, 3-16:0, 4-16:1) [mitochondrial membrane]. CL synthase (1-16:1, 2-16:1, 3-16:0, 4-16:1), mitochondrial membrane (No1), encoded by CRD1.
- CDP-diacylglycerol (1-18:0, 2-16:1) [mitochondrial membrane] + phosphatidylglycerol (1-16:0, 2-16:1) [mitochondrial membrane] + 0.135369 prot_Q07560 [cytoplasm] → H+ [mitochondrial membrane] + CMP [mitochondrial membrane] + cardiolipin (1-18:0, 2-16:1, 3-16:0, 4-16:1) [mitochondrial membrane]. CL synthase (1-18:0, 2-16:1, 3-16:0, 4-16:1), mitochondrial membrane (No1), encoded by CRD1.
- H2O [mitochondrial membrane] + cardiolipin (1-18:0, 2-16:1, 3-16:0, 4-16:1) [mitochondrial membrane] + 1.72533e-06 prot_P53264 [cytoplasm] → H+ [mitochondrial membrane] + monolysocardiolipin (2-16:1, 3-16:0, 4-16:1) [mitochondrial membrane] + stearate [mitochondrial membrane]. CL (1-18:0, 2-16:1, 3-16:0, 4-16:1) phospholipase (1-position), mitochondrial membrane (No1), encoded by CLD1.
- H2O [mitochondrial membrane] + cardiolipin (1-18:0, 2-16:1, 3-16:0, 4-16:1) [mitochondrial membrane] + 1.72533e-06 prot_P53264 [cytoplasm] → H+ [mitochondrial membrane] + palmitate [mitochondrial membrane] + monolysocardiolipin (1-18:0, 2-16:1, 4-16:1) [mitochondrial membrane]. CL (1-18:0, 2-16:1, 3-16:0, 4-16:1) phospholipase (3-position), mitochondrial membrane (No1), encoded by CLD1.
- CDP-diacylglycerol (1-18:1, 2-16:1) [mitochondrial membrane] + phosphatidylglycerol (1-16:0, 2-16:1) [mitochondrial membrane] + 0.135369 prot_Q07560 [cytoplasm] → H+ [mitochondrial membrane] + CMP [mitochondrial membrane] + cardiolipin (1-18:1, 2-16:1, 3-16:0, 4-16:1) [mitochondrial membrane]. CL synthase (1-18:1, 2-16:1, 3-16:0, 4-16:1), mitochondrial membrane (No1), encoded by CRD1.
- CDP-diacylglycerol (1-16:0, 2-18:1) [mitochondrial membrane] + phosphatidylglycerol (1-16:0, 2-16:1) [mitochondrial membrane] + 0.135369 prot_Q07560 [cytoplasm] → H+ [mitochondrial membrane] + CMP [mitochondrial membrane] + cardiolipin (1-16:0, 2-18:1, 3-16:0, 4-16:1) [mitochondrial membrane]. CL synthase (1-16:0, 2-18:1, 3-16:0, 4-16:1), mitochondrial membrane (No1), encoded by CRD1.
- H2O [mitochondrial membrane] + cardiolipin (1-16:0, 2-18:1, 3-16:0, 4-16:1) [mitochondrial membrane] + 1.72533e-06 prot_P53264 [cytoplasm] → H+ [mitochondrial membrane] + palmitate [mitochondrial membrane] + monolysocardiolipin (2-18:1, 3-16:0, 4-16:1) [mitochondrial membrane]. CL (1-16:0, 2-18:1, 3-16:0, 4-16:1) phospholipase (1-position), mitochondrial membrane (No1), encoded by CLD1.
- H2O [mitochondrial membrane] + cardiolipin (1-16:0, 2-18:1, 3-16:0, 4-16:1) [mitochondrial membrane] + 1.72533e-06 prot_P53264 [cytoplasm] → H+ [mitochondrial membrane] + palmitate [mitochondrial membrane] + monolysocardiolipin (1-16:0, 2-18:1, 4-16:1) [mitochondrial membrane]. CL (1-16:0, 2-18:1, 3-16:0, 4-16:1) phospholipase (3-position), mitochondrial membrane (No1), encoded by CLD1.
- CDP-diacylglycerol (1-16:1, 2-18:1) [mitochondrial membrane] + phosphatidylglycerol (1-16:0, 2-16:1) [mitochondrial membrane] + 0.135369 prot_Q07560 [cytoplasm] → H+ [mitochondrial membrane] + CMP [mitochondrial membrane] + cardiolipin (1-16:1, 2-18:1, 3-16:0, 4-16:1) [mitochondrial membrane]. CL synthase (1-16:1, 2-18:1, 3-16:0, 4-16:1), mitochondrial membrane (No1), encoded by CRD1.
- H2O [mitochondrial membrane] + phosphatidylglycerol (1-16:0, 2-16:1) [mitochondrial membrane] + 1.32275e-05 prot_Q08959 [cytoplasm] → H+ [mitochondrial membrane] + glycerol 3-phosphate [mitochondrial membrane] + diglyceride (1-16:0, 2-16:1) [mitochondrial membrane]. PG phospholipase C (1-16:0, 2-16:1), mitochondrial membrane (No1), encoded by PGC1.
- CDP-diacylglycerol (1-16:1, 2-16:1) [mitochondrial membrane] + glycerol 3-phosphate [mitochondrial membrane] + 0.000118708 prot_P25578 [cytoplasm] → H+ [mitochondrial membrane] + CMP [mitochondrial membrane] + 3-(3-sn-phosphatidyl)-sn-glycerol 1-phosphate (1-16:1, 2-16:1) [mitochondrial membrane]. phosphatidylglycerolphosphate synthase (1-16:1, 2-16:1), mitochondrial membrane (No1), encoded by PGS1.
- 3-(3-sn-phosphatidyl)-sn-glycerol 1-phosphate (1-16:1, 2-16:1) [mitochondrial membrane] + H2O [mitochondrial membrane] + 1.15741e-05 prot_P38812 [cytoplasm] → phosphate [mitochondrial membrane] + phosphatidylglycerol (1-16:1, 2-16:1) [mitochondrial membrane]. PGP phosphatase (1-16:1, 2-16:1), mitochondrial membrane (No1), encoded by GEP4.
- CDP-diacylglycerol (1-16:0, 2-16:1) [mitochondrial membrane] + phosphatidylglycerol (1-16:1, 2-16:1) [mitochondrial membrane] + 0.135369 prot_Q07560 [cytoplasm] → H+ [mitochondrial membrane] + CMP [mitochondrial membrane] + cardiolipin (1-16:0, 2-16:1, 3-16:1, 4-16:1) [mitochondrial membrane]. CL synthase (1-16:0, 2-16:1, 3-16:1, 4-16:1), mitochondrial membrane (No1), encoded by CRD1.
- CDP-diacylglycerol (1-16:1, 2-16:1) [mitochondrial membrane] + phosphatidylglycerol (1-16:1, 2-16:1) [mitochondrial membrane] + 0.135369 prot_Q07560 [cytoplasm] → H+ [mitochondrial membrane] + CMP [mitochondrial membrane] + cardiolipin (1-16:1, 2-16:1, 3-16:1, 4-16:1) [mitochondrial membrane]. CL synthase (1-16:1, 2-16:1, 3-16:1, 4-16:1), mitochondrial membrane (No1), encoded by CRD1.
- CDP-diacylglycerol (1-18:0, 2-16:1) [mitochondrial membrane] + phosphatidylglycerol (1-16:1, 2-16:1) [mitochondrial membrane] + 0.135369 prot_Q07560 [cytoplasm] → H+ [mitochondrial membrane] + CMP [mitochondrial membrane] + cardiolipin (1-18:0, 2-16:1, 3-16:1, 4-16:1) [mitochondrial membrane]. CL synthase (1-18:0, 2-16:1, 3-16:1, 4-16:1), mitochondrial membrane (No1), encoded by CRD1.
- CDP-diacylglycerol (1-18:1, 2-16:1) [mitochondrial membrane] + phosphatidylglycerol (1-16:1, 2-16:1) [mitochondrial membrane] + 0.135369 prot_Q07560 [cytoplasm] → H+ [mitochondrial membrane] + CMP [mitochondrial membrane] + cardiolipin (1-18:1, 2-16:1, 3-16:1, 4-16:1) [mitochondrial membrane]. CL synthase (1-18:1, 2-16:1, 3-16:1, 4-16:1), mitochondrial membrane (No1), encoded by CRD1.
- CDP-diacylglycerol (1-16:0, 2-18:1) [mitochondrial membrane] + phosphatidylglycerol (1-16:1, 2-16:1) [mitochondrial membrane] + 0.135369 prot_Q07560 [cytoplasm] → H+ [mitochondrial membrane] + CMP [mitochondrial membrane] + cardiolipin (1-16:0, 2-18:1, 3-16:1, 4-16:1) [mitochondrial membrane]. CL synthase (1-16:0, 2-18:1, 3-16:1, 4-16:1), mitochondrial membrane (No1), encoded by CRD1.
- CDP-diacylglycerol (1-16:1, 2-18:1) [mitochondrial membrane] + phosphatidylglycerol (1-16:1, 2-16:1) [mitochondrial membrane] + 0.135369 prot_Q07560 [cytoplasm] → H+ [mitochondrial membrane] + CMP [mitochondrial membrane] + cardiolipin (1-16:1, 2-18:1, 3-16:1, 4-16:1) [mitochondrial membrane]. CL synthase (1-16:1, 2-18:1, 3-16:1, 4-16:1), mitochondrial membrane (No1), encoded by CRD1.
- H2O [mitochondrial membrane] + phosphatidylglycerol (1-16:1, 2-16:1) [mitochondrial membrane] + 1.32275e-05 prot_Q08959 [cytoplasm] → H+ [mitochondrial membrane] + glycerol 3-phosphate [mitochondrial membrane] + diglyceride (1-16:1, 2-16:1) [mitochondrial membrane]. PG phospholipase C (1-16:1, 2-16:1), mitochondrial membrane (No1), encoded by PGC1.
- CDP-diacylglycerol (1-18:0, 2-16:1) [mitochondrial membrane] + glycerol 3-phosphate [mitochondrial membrane] + 0.000118708 prot_P25578 [cytoplasm] → H+ [mitochondrial membrane] + CMP [mitochondrial membrane] + 3-(3-sn-phosphatidyl)-sn-glycerol 1-phosphate (1-18:0, 2-16:1) [mitochondrial membrane]. phosphatidylglycerolphosphate synthase (1-18:0, 2-16:1), mitochondrial membrane (No1), encoded by PGS1.
- 3-(3-sn-phosphatidyl)-sn-glycerol 1-phosphate (1-18:0, 2-16:1) [mitochondrial membrane] + H2O [mitochondrial membrane] + 1.15741e-05 prot_P38812 [cytoplasm] → phosphate [mitochondrial membrane] + phosphatidylglycerol (1-18:0, 2-16:1) [mitochondrial membrane]. PGP phosphatase (1-18:0, 2-16:1), mitochondrial membrane (No1), encoded by GEP4.
- CDP-diacylglycerol (1-16:0, 2-16:1) [mitochondrial membrane] + phosphatidylglycerol (1-18:0, 2-16:1) [mitochondrial membrane] + 0.135369 prot_Q07560 [cytoplasm] → H+ [mitochondrial membrane] + CMP [mitochondrial membrane] + cardiolipin (1-16:0, 2-16:1, 3-18:0, 4-16:1) [mitochondrial membrane]. CL synthase (1-16:0, 2-16:1, 3-18:0, 4-16:1), mitochondrial membrane (No1), encoded by CRD1.
- H2O [mitochondrial membrane] + cardiolipin (1-16:0, 2-16:1, 3-18:0, 4-16:1) [mitochondrial membrane] + 1.72533e-06 prot_P53264 [cytoplasm] → H+ [mitochondrial membrane] + palmitate [mitochondrial membrane] + monolysocardiolipin (2-16:1, 3-18:0, 4-16:1) [mitochondrial membrane]. CL (1-16:0, 2-16:1, 3-18:0, 4-16:1) phospholipase (1-position), mitochondrial membrane (No1), encoded by CLD1.
- H2O [mitochondrial membrane] + cardiolipin (1-16:0, 2-16:1, 3-18:0, 4-16:1) [mitochondrial membrane] + 1.72533e-06 prot_P53264 [cytoplasm] → H+ [mitochondrial membrane] + stearate [mitochondrial membrane] + monolysocardiolipin (1-16:0, 2-16:1, 4-16:1) [mitochondrial membrane]. CL (1-16:0, 2-16:1, 3-18:0, 4-16:1) phospholipase (3-position), mitochondrial membrane (No1), encoded by CLD1.
- CDP-diacylglycerol (1-16:1, 2-16:1) [mitochondrial membrane] + phosphatidylglycerol (1-18:0, 2-16:1) [mitochondrial membrane] + 0.135369 prot_Q07560 [cytoplasm] → H+ [mitochondrial membrane] + CMP [mitochondrial membrane] + cardiolipin (1-16:1, 2-16:1, 3-18:0, 4-16:1) [mitochondrial membrane]. CL synthase (1-16:1, 2-16:1, 3-18:0, 4-16:1), mitochondrial membrane (No1), encoded by CRD1.
- CDP-diacylglycerol (1-18:0, 2-16:1) [mitochondrial membrane] + phosphatidylglycerol (1-18:0, 2-16:1) [mitochondrial membrane] + 0.135369 prot_Q07560 [cytoplasm] → H+ [mitochondrial membrane] + CMP [mitochondrial membrane] + cardiolipin (1-18:0, 2-16:1, 3-18:0, 4-16:1) [mitochondrial membrane]. CL synthase (1-18:0, 2-16:1, 3-18:0, 4-16:1), mitochondrial membrane (No1), encoded by CRD1.
- H2O [mitochondrial membrane] + cardiolipin (1-18:0, 2-16:1, 3-18:0, 4-16:1) [mitochondrial membrane] + 1.72533e-06 prot_P53264 [cytoplasm] → H+ [mitochondrial membrane] + monolysocardiolipin (2-16:1, 3-18:0, 4-16:1) [mitochondrial membrane] + stearate [mitochondrial membrane]. CL (1-18:0, 2-16:1, 3-18:0, 4-16:1) phospholipase (1-position), mitochondrial membrane (No1), encoded by CLD1.
- H2O [mitochondrial membrane] + cardiolipin (1-18:0, 2-16:1, 3-18:0, 4-16:1) [mitochondrial membrane] + 1.72533e-06 prot_P53264 [cytoplasm] → H+ [mitochondrial membrane] + stearate [mitochondrial membrane] + monolysocardiolipin (1-18:0, 2-16:1, 4-16:1) [mitochondrial membrane]. CL (1-18:0, 2-16:1, 3-18:0, 4-16:1) phospholipase (3-position), mitochondrial membrane (No1), encoded by CLD1.
- CDP-diacylglycerol (1-18:1, 2-16:1) [mitochondrial membrane] + phosphatidylglycerol (1-18:0, 2-16:1) [mitochondrial membrane] + 0.135369 prot_Q07560 [cytoplasm] → H+ [mitochondrial membrane] + CMP [mitochondrial membrane] + cardiolipin (1-18:1, 2-16:1, 3-18:0, 4-16:1) [mitochondrial membrane]. CL synthase (1-18:1, 2-16:1, 3-18:0, 4-16:1), mitochondrial membrane (No1), encoded by CRD1.
- CDP-diacylglycerol (1-16:0, 2-18:1) [mitochondrial membrane] + phosphatidylglycerol (1-18:0, 2-16:1) [mitochondrial membrane] + 0.135369 prot_Q07560 [cytoplasm] → H+ [mitochondrial membrane] + CMP [mitochondrial membrane] + cardiolipin (1-16:0, 2-18:1, 3-18:0, 4-16:1) [mitochondrial membrane]. CL synthase (1-16:0, 2-18:1, 3-18:0, 4-16:1), mitochondrial membrane (No1), encoded by CRD1.
- H2O [mitochondrial membrane] + cardiolipin (1-16:0, 2-18:1, 3-18:0, 4-16:1) [mitochondrial membrane] + 1.72533e-06 prot_P53264 [cytoplasm] → H+ [mitochondrial membrane] + palmitate [mitochondrial membrane] + monolysocardiolipin (2-18:1, 3-18:0, 4-16:1) [mitochondrial membrane]. CL (1-16:0, 2-18:1, 3-18:0, 4-16:1) phospholipase (1-position), mitochondrial membrane (No1), encoded by CLD1.
- H2O [mitochondrial membrane] + cardiolipin (1-16:0, 2-18:1, 3-18:0, 4-16:1) [mitochondrial membrane] + 1.72533e-06 prot_P53264 [cytoplasm] → H+ [mitochondrial membrane] + stearate [mitochondrial membrane] + monolysocardiolipin (1-16:0, 2-18:1, 4-16:1) [mitochondrial membrane]. CL (1-16:0, 2-18:1, 3-18:0, 4-16:1) phospholipase (3-position), mitochondrial membrane (No1), encoded by CLD1.
- CDP-diacylglycerol (1-16:1, 2-18:1) [mitochondrial membrane] + phosphatidylglycerol (1-18:0, 2-16:1) [mitochondrial membrane] + 0.135369 prot_Q07560 [cytoplasm] → H+ [mitochondrial membrane] + CMP [mitochondrial membrane] + cardiolipin (1-16:1, 2-18:1, 3-18:0, 4-16:1) [mitochondrial membrane]. CL synthase (1-16:1, 2-18:1, 3-18:0, 4-16:1), mitochondrial membrane (No1), encoded by CRD1.
- H2O [mitochondrial membrane] + phosphatidylglycerol (1-18:0, 2-16:1) [mitochondrial membrane] + 1.32275e-05 prot_Q08959 [cytoplasm] → H+ [mitochondrial membrane] + glycerol 3-phosphate [mitochondrial membrane] + diglyceride (1-18:0, 2-16:1) [mitochondrial membrane]. PG phospholipase C (1-18:0, 2-16:1), mitochondrial membrane (No1), encoded by PGC1.
- CDP-diacylglycerol (1-18:1, 2-16:1) [mitochondrial membrane] + glycerol 3-phosphate [mitochondrial membrane] + 0.000118708 prot_P25578 [cytoplasm] → H+ [mitochondrial membrane] + CMP [mitochondrial membrane] + 3-(3-sn-phosphatidyl)-sn-glycerol 1-phosphate (1-18:1, 2-16:1) [mitochondrial membrane]. phosphatidylglycerolphosphate synthase (1-18:1, 2-16:1), mitochondrial membrane (No1), encoded by PGS1.
- 3-(3-sn-phosphatidyl)-sn-glycerol 1-phosphate (1-18:1, 2-16:1) [mitochondrial membrane] + H2O [mitochondrial membrane] + 1.15741e-05 prot_P38812 [cytoplasm] → phosphate [mitochondrial membrane] + phosphatidylglycerol (1-18:1, 2-16:1) [mitochondrial membrane]. PGP phosphatase (1-18:1, 2-16:1), mitochondrial membrane (No1), encoded by GEP4.
- CDP-diacylglycerol (1-16:0, 2-16:1) [mitochondrial membrane] + phosphatidylglycerol (1-18:1, 2-16:1) [mitochondrial membrane] + 0.135369 prot_Q07560 [cytoplasm] → H+ [mitochondrial membrane] + CMP [mitochondrial membrane] + cardiolipin (1-16:0, 2-16:1, 3-18:1, 4-16:1) [mitochondrial membrane]. CL synthase (1-16:0, 2-16:1, 3-18:1, 4-16:1), mitochondrial membrane (No1), encoded by CRD1.
- CDP-diacylglycerol (1-16:1, 2-16:1) [mitochondrial membrane] + phosphatidylglycerol (1-18:1, 2-16:1) [mitochondrial membrane] + 0.135369 prot_Q07560 [cytoplasm] → H+ [mitochondrial membrane] + CMP [mitochondrial membrane] + cardiolipin (1-16:1, 2-16:1, 3-18:1, 4-16:1) [mitochondrial membrane]. CL synthase (1-16:1, 2-16:1, 3-18:1, 4-16:1), mitochondrial membrane (No1), encoded by CRD1.
- CDP-diacylglycerol (1-18:0, 2-16:1) [mitochondrial membrane] + phosphatidylglycerol (1-18:1, 2-16:1) [mitochondrial membrane] + 0.135369 prot_Q07560 [cytoplasm] → H+ [mitochondrial membrane] + CMP [mitochondrial membrane] + cardiolipin (1-18:0, 2-16:1, 3-18:1, 4-16:1) [mitochondrial membrane]. CL synthase (1-18:0, 2-16:1, 3-18:1, 4-16:1), mitochondrial membrane (No1), encoded by CRD1.
- CDP-diacylglycerol (1-18:1, 2-16:1) [mitochondrial membrane] + phosphatidylglycerol (1-18:1, 2-16:1) [mitochondrial membrane] + 0.135369 prot_Q07560 [cytoplasm] → H+ [mitochondrial membrane] + CMP [mitochondrial membrane] + cardiolipin (1-18:1, 2-16:1, 3-18:1, 4-16:1) [mitochondrial membrane]. CL synthase (1-18:1, 2-16:1, 3-18:1, 4-16:1), mitochondrial membrane (No1), encoded by CRD1.
- CDP-diacylglycerol (1-16:0, 2-18:1) [mitochondrial membrane] + phosphatidylglycerol (1-18:1, 2-16:1) [mitochondrial membrane] + 0.135369 prot_Q07560 [cytoplasm] → H+ [mitochondrial membrane] + CMP [mitochondrial membrane] + cardiolipin (1-16:0, 2-18:1, 3-18:1, 4-16:1) [mitochondrial membrane]. CL synthase (1-16:0, 2-18:1, 3-18:1, 4-16:1), mitochondrial membrane (No1), encoded by CRD1.
- CDP-diacylglycerol (1-16:1, 2-18:1) [mitochondrial membrane] + phosphatidylglycerol (1-18:1, 2-16:1) [mitochondrial membrane] + 0.135369 prot_Q07560 [cytoplasm] → H+ [mitochondrial membrane] + CMP [mitochondrial membrane] + cardiolipin (1-16:1, 2-18:1, 3-18:1, 4-16:1) [mitochondrial membrane]. CL synthase (1-16:1, 2-18:1, 3-18:1, 4-16:1), mitochondrial membrane (No1), encoded by CRD1.
- H2O [mitochondrial membrane] + phosphatidylglycerol (1-18:1, 2-16:1) [mitochondrial membrane] + 1.32275e-05 prot_Q08959 [cytoplasm] → H+ [mitochondrial membrane] + glycerol 3-phosphate [mitochondrial membrane] + diglyceride (1-18:1, 2-16:1) [mitochondrial membrane]. PG phospholipase C (1-18:1, 2-16:1), mitochondrial membrane (No1), encoded by PGC1.
- CDP-diacylglycerol (1-16:0, 2-18:1) [mitochondrial membrane] + glycerol 3-phosphate [mitochondrial membrane] + 0.000118708 prot_P25578 [cytoplasm] → H+ [mitochondrial membrane] + CMP [mitochondrial membrane] + 3-(3-sn-phosphatidyl)-sn-glycerol 1-phosphate (1-16:0, 2-18:1) [mitochondrial membrane]. phosphatidylglycerolphosphate synthase (1-16:0, 2-18:1), mitochondrial membrane (No1), encoded by PGS1.
- 3-(3-sn-phosphatidyl)-sn-glycerol 1-phosphate (1-16:0, 2-18:1) [mitochondrial membrane] + H2O [mitochondrial membrane] + 1.15741e-05 prot_P38812 [cytoplasm] → phosphate [mitochondrial membrane] + phosphatidylglycerol (1-16:0, 2-18:1) [mitochondrial membrane]. PGP phosphatase (1-16:0, 2-18:1), mitochondrial membrane (No1), encoded by GEP4.
- CDP-diacylglycerol (1-16:0, 2-16:1) [mitochondrial membrane] + phosphatidylglycerol (1-16:0, 2-18:1) [mitochondrial membrane] + 0.135369 prot_Q07560 [cytoplasm] → H+ [mitochondrial membrane] + CMP [mitochondrial membrane] + cardiolipin (1-16:0, 2-16:1, 3-16:0, 4-18:1) [mitochondrial membrane]. CL synthase (1-16:0, 2-16:1, 3-16:0, 4-18:1), mitochondrial membrane (No1), encoded by CRD1.
- H2O [mitochondrial membrane] + cardiolipin (1-16:0, 2-16:1, 3-16:0, 4-18:1) [mitochondrial membrane] + 1.72533e-06 prot_P53264 [cytoplasm] → H+ [mitochondrial membrane] + palmitate [mitochondrial membrane] + monolysocardiolipin (2-16:1, 3-16:0, 4-18:1) [mitochondrial membrane]. CL (1-16:0, 2-16:1, 3-16:0, 4-18:1) phospholipase (1-position), mitochondrial membrane (No1), encoded by CLD1.
- H2O [mitochondrial membrane] + cardiolipin (1-16:0, 2-16:1, 3-16:0, 4-18:1) [mitochondrial membrane] + 1.72533e-06 prot_P53264 [cytoplasm] → H+ [mitochondrial membrane] + palmitate [mitochondrial membrane] + monolysocardiolipin (1-16:0, 2-16:1, 4-18:1) [mitochondrial membrane]. CL (1-16:0, 2-16:1, 3-16:0, 4-18:1) phospholipase (3-position), mitochondrial membrane (No1), encoded by CLD1.
- CDP-diacylglycerol (1-16:1, 2-16:1) [mitochondrial membrane] + phosphatidylglycerol (1-16:0, 2-18:1) [mitochondrial membrane] + 0.135369 prot_Q07560 [cytoplasm] → H+ [mitochondrial membrane] + CMP [mitochondrial membrane] + cardiolipin (1-16:1, 2-16:1, 3-16:0, 4-18:1) [mitochondrial membrane]. CL synthase (1-16:1, 2-16:1, 3-16:0, 4-18:1), mitochondrial membrane (No1), encoded by CRD1.
- CDP-diacylglycerol (1-18:0, 2-16:1) [mitochondrial membrane] + phosphatidylglycerol (1-16:0, 2-18:1) [mitochondrial membrane] + 0.135369 prot_Q07560 [cytoplasm] → H+ [mitochondrial membrane] + CMP [mitochondrial membrane] + cardiolipin (1-18:0, 2-16:1, 3-16:0, 4-18:1) [mitochondrial membrane]. CL synthase (1-18:0, 2-16:1, 3-16:0, 4-18:1), mitochondrial membrane (No1), encoded by CRD1.
- H2O [mitochondrial membrane] + cardiolipin (1-18:0, 2-16:1, 3-16:0, 4-18:1) [mitochondrial membrane] + 1.72533e-06 prot_P53264 [cytoplasm] → H+ [mitochondrial membrane] + monolysocardiolipin (2-16:1, 3-16:0, 4-18:1) [mitochondrial membrane] + stearate [mitochondrial membrane]. CL (1-18:0, 2-16:1, 3-16:0, 4-18:1) phospholipase (1-position), mitochondrial membrane (No1), encoded by CLD1.
- H2O [mitochondrial membrane] + cardiolipin (1-18:0, 2-16:1, 3-16:0, 4-18:1) [mitochondrial membrane] + 1.72533e-06 prot_P53264 [cytoplasm] → H+ [mitochondrial membrane] + palmitate [mitochondrial membrane] + monolysocardiolipin (1-18:0, 2-16:1, 4-18:1) [mitochondrial membrane]. CL (1-18:0, 2-16:1, 3-16:0, 4-18:1) phospholipase (3-position), mitochondrial membrane (No1), encoded by CLD1.
- CDP-diacylglycerol (1-18:1, 2-16:1) [mitochondrial membrane] + phosphatidylglycerol (1-16:0, 2-18:1) [mitochondrial membrane] + 0.135369 prot_Q07560 [cytoplasm] → H+ [mitochondrial membrane] + CMP [mitochondrial membrane] + cardiolipin (1-18:1, 2-16:1, 3-16:0, 4-18:1) [mitochondrial membrane]. CL synthase (1-18:1, 2-16:1, 3-16:0, 4-18:1), mitochondrial membrane (No1), encoded by CRD1.
- CDP-diacylglycerol (1-16:0, 2-18:1) [mitochondrial membrane] + phosphatidylglycerol (1-16:0, 2-18:1) [mitochondrial membrane] + 0.135369 prot_Q07560 [cytoplasm] → H+ [mitochondrial membrane] + CMP [mitochondrial membrane] + cardiolipin (1-16:0, 2-18:1, 3-16:0, 4-18:1) [mitochondrial membrane]. CL synthase (1-16:0, 2-18:1, 3-16:0, 4-18:1), mitochondrial membrane (No1), encoded by CRD1.
- H2O [mitochondrial membrane] + cardiolipin (1-16:0, 2-18:1, 3-16:0, 4-18:1) [mitochondrial membrane] + 1.72533e-06 prot_P53264 [cytoplasm] → H+ [mitochondrial membrane] + palmitate [mitochondrial membrane] + monolysocardiolipin (2-18:1, 3-16:0, 4-18:1) [mitochondrial membrane]. CL (1-16:0, 2-18:1, 3-16:0, 4-18:1) phospholipase (1-position), mitochondrial membrane (No1), encoded by CLD1.
- H2O [mitochondrial membrane] + cardiolipin (1-16:0, 2-18:1, 3-16:0, 4-18:1) [mitochondrial membrane] + 1.72533e-06 prot_P53264 [cytoplasm] → H+ [mitochondrial membrane] + palmitate [mitochondrial membrane] + monolysocardiolipin (1-16:0, 2-18:1, 4-18:1) [mitochondrial membrane]. CL (1-16:0, 2-18:1, 3-16:0, 4-18:1) phospholipase (3-position), mitochondrial membrane (No1), encoded by CLD1.
- CDP-diacylglycerol (1-16:1, 2-18:1) [mitochondrial membrane] + phosphatidylglycerol (1-16:0, 2-18:1) [mitochondrial membrane] + 0.135369 prot_Q07560 [cytoplasm] → H+ [mitochondrial membrane] + CMP [mitochondrial membrane] + cardiolipin (1-16:1, 2-18:1, 3-16:0, 4-18:1) [mitochondrial membrane]. CL synthase (1-16:1, 2-18:1, 3-16:0, 4-18:1), mitochondrial membrane (No1), encoded by CRD1.
- H2O [mitochondrial membrane] + phosphatidylglycerol (1-16:0, 2-18:1) [mitochondrial membrane] + 1.32275e-05 prot_Q08959 [cytoplasm] → H+ [mitochondrial membrane] + glycerol 3-phosphate [mitochondrial membrane] + diglyceride (1-16:0, 2-18:1) [mitochondrial membrane]. PG phospholipase C (1-16:0, 2-18:1), mitochondrial membrane (No1), encoded by PGC1.
- CDP-diacylglycerol (1-16:1, 2-18:1) [mitochondrial membrane] + glycerol 3-phosphate [mitochondrial membrane] + 0.000118708 prot_P25578 [cytoplasm] → H+ [mitochondrial membrane] + CMP [mitochondrial membrane] + 3-(3-sn-phosphatidyl)-sn-glycerol 1-phosphate (1-16:1, 2-18:1) [mitochondrial membrane]. phosphatidylglycerolphosphate synthase (1-16:1, 2-18:1), mitochondrial membrane (No1), encoded by PGS1.
- 3-(3-sn-phosphatidyl)-sn-glycerol 1-phosphate (1-16:1, 2-18:1) [mitochondrial membrane] + H2O [mitochondrial membrane] + 1.15741e-05 prot_P38812 [cytoplasm] → phosphate [mitochondrial membrane] + phosphatidylglycerol (1-16:1, 2-18:1) [mitochondrial membrane]. PGP phosphatase (1-16:1, 2-18:1), mitochondrial membrane (No1), encoded by GEP4.
- CDP-diacylglycerol (1-16:0, 2-16:1) [mitochondrial membrane] + phosphatidylglycerol (1-16:1, 2-18:1) [mitochondrial membrane] + 0.135369 prot_Q07560 [cytoplasm] → H+ [mitochondrial membrane] + CMP [mitochondrial membrane] + cardiolipin (1-16:0, 2-16:1, 3-16:1, 4-18:1) [mitochondrial membrane]. CL synthase (1-16:0, 2-16:1, 3-16:1, 4-18:1), mitochondrial membrane (No1), encoded by CRD1.
- CDP-diacylglycerol (1-16:1, 2-16:1) [mitochondrial membrane] + phosphatidylglycerol (1-16:1, 2-18:1) [mitochondrial membrane] + 0.135369 prot_Q07560 [cytoplasm] → H+ [mitochondrial membrane] + CMP [mitochondrial membrane] + cardiolipin (1-16:1, 2-16:1, 3-16:1, 4-18:1) [mitochondrial membrane]. CL synthase (1-16:1, 2-16:1, 3-16:1, 4-18:1), mitochondrial membrane (No1), encoded by CRD1.
- CDP-diacylglycerol (1-18:0, 2-16:1) [mitochondrial membrane] + phosphatidylglycerol (1-16:1, 2-18:1) [mitochondrial membrane] + 0.135369 prot_Q07560 [cytoplasm] → H+ [mitochondrial membrane] + CMP [mitochondrial membrane] + cardiolipin (1-18:0, 2-16:1, 3-16:1, 4-18:1) [mitochondrial membrane]. CL synthase (1-18:0, 2-16:1, 3-16:1, 4-18:1), mitochondrial membrane (No1), encoded by CRD1.
- CDP-diacylglycerol (1-18:1, 2-16:1) [mitochondrial membrane] + phosphatidylglycerol (1-16:1, 2-18:1) [mitochondrial membrane] + 0.135369 prot_Q07560 [cytoplasm] → H+ [mitochondrial membrane] + CMP [mitochondrial membrane] + cardiolipin (1-18:1, 2-16:1, 3-16:1, 4-18:1) [mitochondrial membrane]. CL synthase (1-18:1, 2-16:1, 3-16:1, 4-18:1), mitochondrial membrane (No1), encoded by CRD1.
- CDP-diacylglycerol (1-16:0, 2-18:1) [mitochondrial membrane] + phosphatidylglycerol (1-16:1, 2-18:1) [mitochondrial membrane] + 0.135369 prot_Q07560 [cytoplasm] → H+ [mitochondrial membrane] + CMP [mitochondrial membrane] + cardiolipin (1-16:0, 2-18:1, 3-16:1, 4-18:1) [mitochondrial membrane]. CL synthase (1-16:0, 2-18:1, 3-16:1, 4-18:1), mitochondrial membrane (No1), encoded by CRD1.
- CDP-diacylglycerol (1-16:1, 2-18:1) [mitochondrial membrane] + phosphatidylglycerol (1-16:1, 2-18:1) [mitochondrial membrane] + 0.135369 prot_Q07560 [cytoplasm] → H+ [mitochondrial membrane] + CMP [mitochondrial membrane] + cardiolipin (1-16:1, 2-18:1, 3-16:1, 4-18:1) [mitochondrial membrane]. CL synthase (1-16:1, 2-18:1, 3-16:1, 4-18:1), mitochondrial membrane (No1), encoded by CRD1.
- H2O [mitochondrial membrane] + phosphatidylglycerol (1-16:1, 2-18:1) [mitochondrial membrane] + 1.32275e-05 prot_Q08959 [cytoplasm] → H+ [mitochondrial membrane] + glycerol 3-phosphate [mitochondrial membrane] + diglyceride (1-16:1, 2-18:1) [mitochondrial membrane]. PG phospholipase C (1-16:1, 2-18:1), mitochondrial membrane (No1), encoded by PGC1.
- diphosphate [mitochondrial membrane] + CDP-diacylglycerol (1-16:0, 2-16:1) [mitochondrial membrane] + 3.1141e-05 prot_P38221 [cytoplasm] → phosphatidate (1-16:0, 2-16:1) [mitochondrial membrane] + CTP [mitochondrial membrane] + H+ [mitochondrial membrane]. CDP-diacylglycerol synthase (1-16:0, 2-16:1), mitochondrial membrane (reversible) (No1), encoded by CDS1.
- CTP [mitochondrial membrane] + H+ [mitochondrial membrane] + phosphatidate (1-16:1, 2-16:1) [mitochondrial membrane] + 3.1141e-05 prot_P38221 [cytoplasm] → diphosphate [mitochondrial membrane] + CDP-diacylglycerol (1-16:1, 2-16:1) [mitochondrial membrane]. CDP-diacylglycerol synthase (1-16:1, 2-16:1), mitochondrial membrane (No1), encoded by CDS1.
- diphosphate [mitochondrial membrane] + CDP-diacylglycerol (1-16:1, 2-16:1) [mitochondrial membrane] + 3.1141e-05 prot_P38221 [cytoplasm] → CTP [mitochondrial membrane] + H+ [mitochondrial membrane] + phosphatidate (1-16:1, 2-16:1) [mitochondrial membrane]. CDP-diacylglycerol synthase (1-16:1, 2-16:1), mitochondrial membrane (reversible) (No1), encoded by CDS1.
- CTP [mitochondrial membrane] + H+ [mitochondrial membrane] + phosphatidate (1-18:0, 2-16:1) [mitochondrial membrane] + 3.1141e-05 prot_P38221 [cytoplasm] → diphosphate [mitochondrial membrane] + CDP-diacylglycerol (1-18:0, 2-16:1) [mitochondrial membrane]. CDP-diacylglycerol synthase (1-18:0, 2-16:1), mitochondrial membrane (No1), encoded by CDS1.
- diphosphate [mitochondrial membrane] + CDP-diacylglycerol (1-18:0, 2-16:1) [mitochondrial membrane] + 3.1141e-05 prot_P38221 [cytoplasm] → CTP [mitochondrial membrane] + H+ [mitochondrial membrane] + phosphatidate (1-18:0, 2-16:1) [mitochondrial membrane]. CDP-diacylglycerol synthase (1-18:0, 2-16:1), mitochondrial membrane (reversible) (No1), encoded by CDS1.
- CTP [mitochondrial membrane] + H+ [mitochondrial membrane] + phosphatidate (1-18:1, 2-16:1) [mitochondrial membrane] + 3.1141e-05 prot_P38221 [cytoplasm] → diphosphate [mitochondrial membrane] + CDP-diacylglycerol (1-18:1, 2-16:1) [mitochondrial membrane]. CDP-diacylglycerol synthase (1-18:1, 2-16:1), mitochondrial membrane (No1), encoded by CDS1.
- diphosphate [mitochondrial membrane] + CDP-diacylglycerol (1-18:1, 2-16:1) [mitochondrial membrane] + 3.1141e-05 prot_P38221 [cytoplasm] → CTP [mitochondrial membrane] + H+ [mitochondrial membrane] + phosphatidate (1-18:1, 2-16:1) [mitochondrial membrane]. CDP-diacylglycerol synthase (1-18:1, 2-16:1), mitochondrial membrane (reversible) (No1), encoded by CDS1.
- CTP [mitochondrial membrane] + H+ [mitochondrial membrane] + phosphatidate (1-16:0, 2-18:1) [mitochondrial membrane] + 3.1141e-05 prot_P38221 [cytoplasm] → diphosphate [mitochondrial membrane] + CDP-diacylglycerol (1-16:0, 2-18:1) [mitochondrial membrane]. CDP-diacylglycerol synthase (1-16:0, 2-18:1), mitochondrial membrane (No1), encoded by CDS1.
- diphosphate [mitochondrial membrane] + CDP-diacylglycerol (1-16:0, 2-18:1) [mitochondrial membrane] + 3.1141e-05 prot_P38221 [cytoplasm] → CTP [mitochondrial membrane] + H+ [mitochondrial membrane] + phosphatidate (1-16:0, 2-18:1) [mitochondrial membrane]. CDP-diacylglycerol synthase (1-16:0, 2-18:1), mitochondrial membrane (reversible) (No1), encoded by CDS1.
- CTP [mitochondrial membrane] + H+ [mitochondrial membrane] + phosphatidate (1-16:1, 2-18:1) [mitochondrial membrane] + 3.1141e-05 prot_P38221 [cytoplasm] → diphosphate [mitochondrial membrane] + CDP-diacylglycerol (1-16:1, 2-18:1) [mitochondrial membrane]. CDP-diacylglycerol synthase (1-16:1, 2-18:1), mitochondrial membrane (No1), encoded by CDS1.
- diphosphate [mitochondrial membrane] + CDP-diacylglycerol (1-16:1, 2-18:1) [mitochondrial membrane] + 3.1141e-05 prot_P38221 [cytoplasm] → CTP [mitochondrial membrane] + H+ [mitochondrial membrane] + phosphatidate (1-16:1, 2-18:1) [mitochondrial membrane]. CDP-diacylglycerol synthase (1-16:1, 2-18:1), mitochondrial membrane (reversible) (No1), encoded by CDS1.